MegaModel for ASV00120 from 4 GCFs (ModelSEED/ProjectNotebooks): Terpenoid backbone biosynthesis
Organism: an organism or community that the file does not name
5 reactions and 4 genes.
The model file names no subsystems; reactions are grouped by the subsystem or pathway that their identifiers have in BiGG, VMH, KEGG or MetaCyc, so a group may be only a fragment of its pathway.

reaction | equation | compartment | EC | gene rule | PMID
4-hydroxy-3-methylbut-2-enyl diphosphate reductase (NADP), reversible | 1-hydroxy-2-methyl-2-(E)-butenyl 4-diphosphate + H+ + NADPH <-> Dimethylallyl diphosphate + H2O + NADP+ | cytosol | 1.17.1.2 | HMPREF1025_RS10610 or HMPREF1025_RS10615 | -
1-deoxy-D-xylulose reductoisomerase, reversible | 1-deoxy-D-xylulose 5-phosphate + H+ + NADPH <-> 2-C-methyl-D-erythritol 4-phosphate + NADP+ | cytosol | 1.1.1.267 | HMPREF1025_RS14070 | -
isopentenyl-diphosphateNAD(P)+ oxidoreductase | 1-hydroxy-2-methyl-2-(E)-butenyl 4-diphosphate + H+ + NADPH -> H2O + Isopentenyl diphosphate + NADP+ | cytosol | 1.17.1.2 | HMPREF1025_RS10615 or HMPREF1025_RS10610 | -
geranylgeranyltranstransferase | 2-trans,6-trans,10-trans-geranylgeranyl diphosphate(3-) + Isopentenyl diphosphate -> all-trans-Pentaprenyl diphosphate + Diphosphate | cytosol | 2.5.1.81 | HMPREF1025_RS10570 | -
trans-pentaprenyltranstransferase | Isopentenyl diphosphate + all-trans-Pentaprenyl diphosphate -> all-trans-Hexaprenyl diphosphate + Diphosphate | cytosol | 2.5.1.90 | HMPREF1025_RS10570 | -

Genes: HMPREF1025_RS10610, HMPREF1025_RS10615, HMPREF1025_RS14070, HMPREF1025_RS10570